Transport, periplasmatic in Achromobacter xylosoxidans NBRC 15126 (part 2 of 2)
Subsystem of AGORA2 Achromobacter xylosoxidans NBRC 15126, a genome-scale metabolic model of Achromobacter xylosoxidans NBRC 15126, version 2.01. It holds 320 reactions.

reaction | equation | compartment | EC | gene rule | PMID
Glycylproline diffusion extracellular to periplasm | Glycylproline [extracellular space] <-> Glycylproline [periplasm] | several | - | - | -
Glycyl-L-proline transport via ABC system, periplasmatic | ATP [cytosol] + Glycylproline [periplasm] + H2O [cytosol] -> ADP [cytosol] + Glycylproline [cytosol] + H+ [cytosol] + phosphate [cytosol] | several | - | - | -
Glycyl-L-tyrosine diffusion extracellular to periplasm | Glycyl-L-tyrosine [extracellular space] <-> Glycyl-L-tyrosine [periplasm] | several | - | - | -
Glycyl-L-tyrosine transport via ABC system, periplasmatic | ATP [cytosol] + Glycyl-L-tyrosine [periplasm] + H2O [cytosol] -> ADP [cytosol] + Glycyl-L-tyrosine [cytosol] + H+ [cytosol] + phosphate [cytosol] | several | - | - | -
Guanine diffusion extracellular to periplasm | Guanine [extracellular space] <-> Guanine [periplasm] | several | - | - | -
guanine transport in via proton symport, periplasmatic | Guanine [periplasm] + H+ [periplasm] -> Guanine [cytosol] + H+ [cytosol] | several | - | - | -
Water diffusion extracellular to periplasm | H2O [extracellular space] <-> H2O [periplasm] | several | - | - | -
H2O Transport via Diffusion, periplasmatic | H2O [periplasm] <-> H2O [cytosol] | several | - | - | -
Hexadecanoate (n-C16:0) diffusion extracellular to periplasm | Hexadecanoate (n-C16:0) [extracellular space] <-> Hexadecanoate (n-C16:0) [periplasm] | several | - | - | -
Hexadecanoate transport via proton symport, periplasmatic | H+ [periplasm] + Hexadecanoate (n-C16:0) [periplasm] -> H+ [cytosol] + Hexadecanoate (n-C16:0) [cytosol] | several | - | - | -
hexanesulfonate diffusion extracellular to periplasm | hexanesulfonate [extracellular space] <-> hexanesulfonate [periplasm] | several | - | - | -
hexanesulfonate transport via ABC system, periplasmatic | ATP [cytosol] + H2O [cytosol] + hexanesulfonate [periplasm] -> ADP [cytosol] + H+ [cytosol] + hexanesulfonate [cytosol] + phosphate [cytosol] | several | - | - | -
Mercury (Hg+2) ABC transporter, periplasmatic | ATP [cytosol] + H2O [cytosol] + Hg2+ [cytosol] -> ADP [cytosol] + H+ [cytosol] + Hg2+ [periplasm] + phosphate [cytosol] | several | - | - | -
Hg2+ diffusion extracellular to periplasm | Hg2+ [extracellular space] <-> Hg2+ [periplasm] | several | - | - | -
L-histidine diffusion extracellular to periplasm | L-histidine [extracellular space] <-> L-histidine [periplasm] | several | - | - | -
L-histidine reversible transport via proton symport, periplasmatic | H+ [periplasm] + L-histidine [periplasm] <-> H+ [cytosol] + L-histidine [cytosol] | several | - | - | -
Hypoxanthine diffusion extracellular to periplasm | Hypoxanthine [extracellular space] <-> Hypoxanthine [periplasm] | several | - | - | -
Hypoxanthine Transport, periplasmatic | Hypoxanthine [periplasm] <-> Hypoxanthine [cytosol] | several | - | - | -
proton diffusion extracellular to periplasm | H+ [extracellular space] <-> H+ [periplasm] | several | - | - | -
L-isoleucine diffusion extracellular to periplasm | L-isoleucine [extracellular space] <-> L-isoleucine [periplasm] | several | - | - | -
L-isoleucine transport via ABC system, periplasmatic | ATP [cytosol] + H2O [cytosol] + L-isoleucine [periplasm] -> ADP [cytosol] + H+ [cytosol] + L-isoleucine [cytosol] + phosphate [cytosol] | several | - | - | -
L-isoleucine reversible transport via proton symport, periplasmatic | H+ [periplasm] + L-isoleucine [periplasm] <-> H+ [cytosol] + L-isoleucine [cytosol] | several | - | - | -
Isethionic acid diffusion extracellular to periplasm | Isethionic acid [extracellular space] <-> Isethionic acid [periplasm] | several | - | - | -
isethionate transport via ABC system, periplasmatic | ATP [cytosol] + H2O [cytosol] + Isethionic acid [periplasm] -> ADP [cytosol] + H+ [cytosol] + Isethionic acid [cytosol] + phosphate [cytosol] | several | - | - | -
Isovalerate, 3-Methylbutanoate diffusion extracellular to periplasm | Isovalerate, 3-Methylbutanoate [extracellular space] <-> Isovalerate, 3-Methylbutanoate [periplasm] | several | - | - | -
Isovalerate transport via proton symport, periplasmatic | H+ [periplasm] + Isovalerate, 3-Methylbutanoate [periplasm] <-> H+ [cytosol] + Isovalerate, 3-Methylbutanoate [cytosol] | several | - | - | -
D-lactate diffusion extracellular to periplasm | D-lactate [extracellular space] <-> D-lactate [periplasm] | several | - | - | -
D-Lactate Transport via Proton Symport, periplasmatic | H+ [periplasm] + D-lactate [periplasm] <-> H+ [cytosol] + D-lactate [cytosol] | several | - | - | -
L-lactate diffusion extracellular to periplasm | L-lactate [extracellular space] <-> L-lactate [periplasm] | several | - | - | -
L-Lactate Reversible Transport via Proton Symport, periplasmatic | H+ [periplasm] + L-lactate [periplasm] <-> H+ [cytosol] + L-lactate [cytosol] | several | - | - | -
L-cysteate(1-) diffusion extracellular to periplasm | L-cysteate(1-) [extracellular space] <-> L-cysteate(1-) [periplasm] | several | - | - | -
L-cysteate transport via ABC system, periplasmatic | L-cysteate(1-) [periplasm] + ATP [cytosol] + H2O [cytosol] -> L-cysteate(1-) [cytosol] + ADP [cytosol] + H+ [cytosol] + phosphate [cytosol] | several | - | - | -
L-leucine diffusion extracellular to periplasm | L-leucine [extracellular space] <-> L-leucine [periplasm] | several | - | - | -
L-leucine transport via ABC system, periplasmatic | ATP [cytosol] + H2O [cytosol] + L-leucine [periplasm] -> ADP [cytosol] + H+ [cytosol] + L-leucine [cytosol] + phosphate [cytosol] | several | - | - | -
L-kynurenine diffusion extracellular to periplasm | L-kynurenine [extracellular space] <-> L-kynurenine [periplasm] | several | - | - | -
L-kynurenine transport in via proton symport reversible, periplasmatic | L-kynurenine [periplasm] + H+ [periplasm] <-> L-kynurenine [cytosol] + H+ [cytosol] | several | - | - | -
L-lysine diffusion extracellular to periplasm | L-lysine [extracellular space] <-> L-lysine [periplasm] | several | - | - | -
L-lysine reversible transport via proton symport, periplasmatic | H+ [periplasm] + L-lysine [periplasm] <-> H+ [cytosol] + L-lysine [cytosol] | several | - | - | -
L-lysine transport out via proton antiport (cytoplasm to extracellular), periplasmatic | H+ [periplasm] + L-lysine [cytosol] -> H+ [cytosol] + L-lysine [periplasm] | several | - | - | -
Maltose diffusion extracellular to periplasm | Maltose [extracellular space] <-> Maltose [periplasm] | several | - | - | -
maltose transport via ABC system, periplasmatic | ATP [cytosol] + H2O [cytosol] + Maltose [periplasm] -> ADP [cytosol] + H+ [cytosol] + Maltose [cytosol] + phosphate [cytosol] | several | 3.6.3.19 | - | -
maltose transport via PEP:Pyr PTS, periplasmatic | Maltose [periplasm] + Phosphoenolpyruvate [cytosol] -> Maltose 6-phosphate [cytosol] + Pyruvate [cytosol] | several | - | - | -
(S)-malate(2-) diffusion extracellular to periplasm | L-malate [extracellular space] <-> L-malate [periplasm] | several | - | - | -
L-malate reversible transport via proton symport, periplasmatic | H+ [periplasm] + L-malate [periplasm] <-> H+ [cytosol] + L-malate [cytosol] | several | - | - | -
D-Mannose diffusion extracellular to periplasm | D-Mannose [extracellular space] <-> D-Mannose [periplasm] | several | - | - | -
D-mannose transport via PEP:Pyr PTS, periplasmatic | D-Mannose [periplasm] + Phosphoenolpyruvate [cytosol] -> D-Mannose 6-phosphate [cytosol] + Pyruvate [cytosol] | several | - | - | -
L-methionyl-L-alanine diffusion extracellular to periplasm | L-methionyl-L-alanine [extracellular space] <-> L-methionyl-L-alanine [periplasm] | several | - | - | -
L-methionyl-L-alanine transport via ABC system, periplasmatic | ATP [cytosol] + H2O [cytosol] + L-methionyl-L-alanine [periplasm] -> ADP [cytosol] + H+ [cytosol] + L-methionyl-L-alanine [cytosol] + phosphate [cytosol] | several | - | - | -
L-methionine-R-sulfoxide diffusion extracellular to periplasm | L-methionine-R-sulfoxide [extracellular space] <-> L-methionine-R-sulfoxide [periplasm] | several | - | - | -
L-methionine R-oxide transport via ABC system, periplasmatic | ATP [cytosol] + H2O [cytosol] + L-methionine-R-sulfoxide [periplasm] -> ADP [cytosol] + H+ [cytosol] + L-methionine-R-sulfoxide [cytosol] + phosphate [cytosol] | several | - | - | -
L-Methionine Sulfoxide diffusion extracellular to periplasm | L-Methionine Sulfoxide [extracellular space] <-> L-Methionine Sulfoxide [periplasm] | several | - | - | -
L-methionine S-oxide transport via ABC system, periplasmatic | ATP [cytosol] + H2O [cytosol] + L-Methionine Sulfoxide [periplasm] -> ADP [cytosol] + H+ [cytosol] + L-Methionine Sulfoxide [cytosol] + phosphate [cytosol] | several | - | - | -
D-Methionine diffusion extracellular to periplasm | D-Methionine [extracellular space] <-> D-Methionine [periplasm] | several | - | - | -
D-methionine transport via ABC system, periplasmatic | ATP [cytosol] + H2O [cytosol] + D-Methionine [periplasm] -> ADP [cytosol] + H+ [cytosol] + D-Methionine [cytosol] + phosphate [cytosol] | several | - | - | -
L-methionine diffusion extracellular to periplasm | L-methionine [extracellular space] <-> L-methionine [periplasm] | several | - | - | -
L-methionine transport via ABC system, periplasmatic | ATP [cytosol] + H2O [cytosol] + L-methionine [periplasm] -> ADP [cytosol] + H+ [cytosol] + L-methionine [cytosol] + phosphate [cytosol] | several | - | - | -
magnesium diffusion extracellular to periplasm | magnesium [extracellular space] <-> magnesium [periplasm] | several | - | - | -
magnesium transport via ABC system, periplasmatic | ATP [cytosol] + H2O [cytosol] + magnesium [periplasm] -> ADP [cytosol] + H+ [cytosol] + magnesium [cytosol] + phosphate [cytosol] | several | - | - | -
magnesium transport in/out via permease (no H+), periplasmatic | magnesium [cytosol] <-> magnesium [periplasm] | several | - | - | -
Mn2+ diffusion extracellular to periplasm | Mn2+ [extracellular space] <-> Mn2+ [periplasm] | several | - | - | -
manganese transport in via proton symport, periplasmatic | H+ [periplasm] + Mn2+ [periplasm] -> H+ [cytosol] + Mn2+ [cytosol] | several | - | - | -
D-Mannitol diffusion extracellular to periplasm | D-Mannitol [extracellular space] <-> D-Mannitol [periplasm] | several | - | - | -
mannitol transport via PEP:Pyr PTS, periplasmatic | D-Mannitol [periplasm] + Phosphoenolpyruvate [cytosol] -> D-Mannitol 1-phosphate [cytosol] + Pyruvate [cytosol] | several | - | - | -
3-(n-Morpholino)Propanesulfonic Acid diffusion extracellular to periplasm | 3-(n-Morpholino)Propanesulfonic Acid [extracellular space] <-> 3-(n-Morpholino)Propanesulfonic Acid [periplasm] | several | - | - | -
MOPS transport via ABC system, periplasmatic | ATP [cytosol] + H2O [cytosol] + 3-(n-Morpholino)Propanesulfonic Acid [periplasm] -> ADP [cytosol] + H+ [cytosol] + 3-(n-Morpholino)Propanesulfonic Acid [cytosol] + phosphate [cytosol] | several | - | - | -
Menaquinone 7 diffusion extracellular to periplasm | Menaquinone 7 [extracellular space] <-> Menaquinone 7 [periplasm] | several | - | - | -
Menaquinone secretion (menaquinone 7), periplasmatic | Menaquinone 7 [periplasm] -> Menaquinone 7 [cytosol] | several | - | - | -
methanesulfonate diffusion extracellular to periplasm | methanesulfonate [extracellular space] <-> methanesulfonate [periplasm] | several | - | - | -
methanesulfonate transport via ABC system (periplasm), periplasmatic | ATP [cytosol] + H2O [cytosol] + methanesulfonate [periplasm] -> ADP [cytosol] + H+ [cytosol] + methanesulfonate [cytosol] + phosphate [cytosol] | several | - | - | -
Sodium diffusion extracellular to periplasm | Sodium [extracellular space] <-> Sodium [periplasm] | several | - | - | -
Sodium Proton Antiporter (H:Na Is 1:1), periplasmatic | H+ [periplasm] + Sodium [cytosol] <-> H+ [cytosol] + Sodium [periplasm] | several | - | - | -
Transport of Ammonium ion, periplasmatic | Ammonium [periplasm] <-> Ammonium [cytosol] | several | - | - | -
Ammonium diffusion extracellular to periplasm | Ammonium [extracellular space] <-> Ammonium [periplasm] | several | - | - | -
Nitrite diffusion extracellular to periplasm | Nitrite [extracellular space] <-> Nitrite [periplasm] | several | - | - | -
nitrite transport in via proton symport, reversible, periplasmatic | H+ [periplasm] + Nitrite [periplasm] <-> H+ [cytosol] + Nitrite [cytosol] | several | - | - | -
Nitrate diffusion extracellular to periplasm | Nitrate [extracellular space] <-> Nitrate [periplasm] | several | - | - | -
nitrate transport via ABC system, periplasmatic | ATP [cytosol] + H2O [cytosol] + Nitrate [periplasm] -> ADP [cytosol] + H+ [cytosol] + Nitrate [cytosol] + phosphate [cytosol] | several | 3.6.3.26 | - | -
nitrate transport in via proton symport, periplasmatic | H+ [periplasm] + Nitrate [periplasm] -> H+ [cytosol] + Nitrate [cytosol] | several | - | - | -
O2 diffusion extracellular to periplasm | O2 [extracellular space] <-> O2 [periplasm] | several | - | - | -
O2 Transport (Diffusion), periplasmatic | O2 [periplasm] <-> O2 [cytosol] | several | - | - | -
octadecanoate (n-C18:0) diffusion extracellular to periplasm | octadecanoate (n-C18:0) [extracellular space] <-> octadecanoate (n-C18:0) [periplasm] | several | - | - | -
Octadecanoate transport via proton symport, periplasmatic | H+ [periplasm] + octadecanoate (n-C18:0) [periplasm] -> H+ [cytosol] + octadecanoate (n-C18:0) [cytosol] | several | - | - | -
Oxalate secretion by diffusion, periplasmatic | oxalate(2-) [cytosol] -> oxalate(2-) [periplasm] | several | - | - | -
oxalate(2-) diffusion extracellular to periplasm | oxalate(2-) [extracellular space] <-> oxalate(2-) [periplasm] | several | - | - | -
phenylacetate diffusion extracellular to periplasm | phenylacetate [extracellular space] <-> phenylacetate [periplasm] | several | - | - | -
phenylacetate transport in via proton symporter, periplasmatic | H+ [periplasm] + phenylacetate [periplasm] <-> H+ [cytosol] + phenylacetate [cytosol] | several | - | - | -
Lead diffusion extracellular to periplasm | Lead [extracellular space] <-> Lead [periplasm] | several | - | - | -
Lead (Pb+2) ABC transporter, periplasmatic | ATP [cytosol] + H2O [cytosol] + Lead [cytosol] -> ADP [cytosol] + H+ [cytosol] + Lead [periplasm] + phosphate [cytosol] | several | - | - | -
Protoheme diffusion extracellular to periplasm | Protoheme [extracellular space] <-> Protoheme [periplasm] | several | - | - | -
Heme transport via ABC system, periplasmatic | ATP [cytosol] + H2O [cytosol] + Protoheme [periplasm] -> ADP [cytosol] + H+ [cytosol] + Protoheme [cytosol] + phosphate [cytosol] | several | - | - | -
L-phenylalanine diffusion extracellular to periplasm | L-phenylalanine [extracellular space] <-> L-phenylalanine [periplasm] | several | - | - | -
L-phenylalanine reversible transport via proton symport, periplasmatic | H+ [periplasm] + L-phenylalanine [periplasm] <-> H+ [cytosol] + L-phenylalanine [cytosol] | several | - | - | -
keto-phenylpyruvate diffusion extracellular to periplasm | keto-phenylpyruvate [extracellular space] <-> keto-phenylpyruvate [periplasm] | several | - | - | -
Phenylpyruvate transport in via proton symport reversible, periplasmatic | H+ [periplasm] + keto-phenylpyruvate [periplasm] <-> H+ [cytosol] + keto-phenylpyruvate [cytosol] | several | - | - | -
phosphate transport via ABC system, periplasmatic | ATP [cytosol] + H2O [cytosol] + phosphate [periplasm] -> ADP [cytosol] + H+ [cytosol] + 2 phosphate [cytosol] | several | - | - | -
PIt6b irreversible, periplasmatic | H+ [periplasm] + phosphate [periplasm] -> H+ [cytosol] + phosphate [cytosol] | several | - | - | -
PIt7ir, periplasmatic | 3 Sodium [periplasm] + phosphate [periplasm] -> 3 Sodium [cytosol] + phosphate [cytosol] | several | - | - | -
hydrogenphosphate diffusion extracellular to periplasm | phosphate [extracellular space] <-> phosphate [periplasm] | several | - | - | -
propionate diffusion extracellular to periplasm | Propionate [extracellular space] <-> Propionate [periplasm] | several | - | - | -
propionate transport in via proton symport irreversible, periplasmatic | H+ [periplasm] + Propionate [periplasm] -> H+ [cytosol] + Propionate [cytosol] | several | - | - | -
Propionate transport via proton symport reversible, periplasmatic | H+ [cytosol] + Propionate [cytosol] <-> H+ [periplasm] + Propionate [periplasm] | several | - | - | -
Diphosphate export via proton symport, periplasmatic | H+ [cytosol] + Diphosphate [cytosol] -> H+ [periplasm] + Diphosphate [periplasm] | several | - | - | -
Diphosphate diffusion extracellular to periplasm | Diphosphate [extracellular space] <-> Diphosphate [periplasm] | several | - | - | -
L-proline diffusion extracellular to periplasm | L-proline [extracellular space] <-> L-proline [periplasm] | several | - | - | -
Transport of Proline via Pat4, periplasmatic | L-proline [periplasm] <-> L-proline [cytosol] | several | - | - | -
L-proline transport via ABC system, periplasmatic | ATP [cytosol] + H2O [cytosol] + L-proline [periplasm] -> ADP [cytosol] + H+ [cytosol] + phosphate [cytosol] + L-proline [cytosol] | several | - | - | -
L proline transport in via proton symport, periplasmatic | H+ [periplasm] + L-proline [periplasm] -> H+ [cytosol] + L-proline [cytosol] | several | - | - | -
Putrescine diffusion extracellular to periplasm | Putrescine [extracellular space] <-> Putrescine [periplasm] | several | - | - | -
Putrescine-ABC transport, periplasmatic | ATP [cytosol] + H2O [cytosol] + Putrescine [periplasm] -> ADP [cytosol] + H+ [cytosol] + phosphate [cytosol] + Putrescine [cytosol] | several | 3.6.3.31 | - | -
Pyridoxamine diffusion extracellular to periplasm | Pyridoxamine [extracellular space] <-> Pyridoxamine [periplasm] | several | - | - | -
Pyridoxamine transport via ECF transporter, periplasmatic | ATP [cytosol] + H2O [cytosol] + Pyridoxamine [periplasm] -> ADP [cytosol] + H+ [cytosol] + phosphate [cytosol] + Pyridoxamine [cytosol] | several | - | - | -
Pyridoxine diffusion extracellular to periplasm | Pyridoxine [extracellular space] <-> Pyridoxine [periplasm] | several | - | - | -
Pyridoxine transport via ECF transporter, periplasmatic | ATP [cytosol] + H2O [cytosol] + Pyridoxine [periplasm] -> ADP [cytosol] + H+ [cytosol] + phosphate [cytosol] + Pyridoxine [cytosol] | several | - | - | -
Pyridoxal diffusion extracellular to periplasm | Pyridoxal [extracellular space] <-> Pyridoxal [periplasm] | several | - | - | -
Pyridoxal transport via ECF transporter, periplasmatic | ATP [cytosol] + H2O [cytosol] + Pyridoxal [periplasm] -> ADP [cytosol] + H+ [cytosol] + phosphate [cytosol] + Pyridoxal [cytosol] | several | - | - | -
D-ribose diffusion extracellular to periplasm | D-ribose [extracellular space] <-> D-ribose [periplasm] | several | - | - | -
D-ribose transport via ABC system, periplasmatic | ATP [cytosol] + H2O [cytosol] + D-ribose [periplasm] -> ADP [cytosol] + H+ [cytosol] + phosphate [cytosol] + D-ribose [cytosol] | several | 3.6.3.17 | - | -
D-ribose transport out via ABC system, periplasmatic | ATP [cytosol] + H2O [cytosol] + D-ribose [cytosol] -> ADP [cytosol] + H+ [cytosol] + phosphate [cytosol] + D-ribose [periplasm] | several | - | - | -
Salicin diffusion extracellular to periplasm | Salicin [extracellular space] <-> Salicin [periplasm] | several | - | - | -
salicin transport via PEP:Pyr PTS, periplasmatic | Phosphoenolpyruvate [cytosol] + Salicin [periplasm] -> Pyruvate [cytosol] + Salicin 6-phosphate [cytosol] | several | - | - | -
D-glucitol diffusion extracellular to periplasm | D-glucitol [extracellular space] <-> D-glucitol [periplasm] | several | - | - | -
D sorbitol transport via PEPPyr PTS, periplasmatic | Phosphoenolpyruvate [cytosol] + D-glucitol [periplasm] -> Pyruvate [cytosol] + D-Sorbitol 6-phosphate [cytosol] | several | - | - | -
sulfate diffusion extracellular to periplasm | sulfate [extracellular space] <-> sulfate [periplasm] | several | - | - | -
sulfate transport in via proton symport, periplasmatic | H+ [periplasm] + sulfate [periplasm] <-> H+ [cytosol] + sulfate [cytosol] | several | - | - | -
sulfate transport via ABC system, periplasmatic | ATP [cytosol] + H2O [cytosol] + sulfate [periplasm] -> ADP [cytosol] + H+ [cytosol] + phosphate [cytosol] + sulfate [cytosol] | several | 3.6.3.25 | - | -
Spermidine diffusion extracellular to periplasm | Spermidine [extracellular space] <-> Spermidine [periplasm] | several | - | - | -
spermidine transport via ABC system, periplasmatic | ATP [cytosol] + H2O [cytosol] + Spermidine [periplasm] -> ADP [cytosol] + H+ [cytosol] + phosphate [cytosol] + Spermidine [cytosol] | several | 3.6.3.31 | - | -
spermidine excretion (cytosol to extracellular), periplasmatic | Spermidine [cytosol] -> Spermidine [periplasm] | several | - | - | -
Dopamine transport out via proton symport, periplasmatic | H+ [cytosol] + Serotonin [cytosol] -> H+ [periplasm] + Serotonin [periplasm] | several | - | - | -
serotonin(1+) diffusion extracellular to periplasm | Serotonin [extracellular space] <-> Serotonin [periplasm] | several | - | - | -
Succinate diffusion extracellular to periplasm | Succinate [extracellular space] <-> Succinate [periplasm] | several | - | - | -
succinate transport via proton symport, periplasmatic | H+ [periplasm] + Succinate [periplasm] <-> H+ [cytosol] + Succinate [cytosol] | several | - | - | -
Sucrose diffusion extracellular to periplasm | Sucrose [extracellular space] <-> Sucrose [periplasm] | several | - | - | -
sucrose transport via PEP:Pyr PTS, periplasmatic | Phosphoenolpyruvate [cytosol] + Sucrose [periplasm] -> Pyruvate [cytosol] + Sucrose 6-phosphate [cytosol] | several | - | - | -
sulfoacetate diffusion extracellular to periplasm | sulfoacetate [extracellular space] <-> sulfoacetate [periplasm] | several | - | - | -
sulfoacetate transport via ABC system, periplasmatic | ATP [cytosol] + H2O [cytosol] + sulfoacetate [periplasm] -> ADP [cytosol] + H+ [cytosol] + phosphate [cytosol] + sulfoacetate [cytosol] | several | - | - | -
Taurine diffusion extracellular to periplasm | Taurine [extracellular space] <-> Taurine [periplasm] | several | - | - | -
taurine transport via ABC system, periplasmatic | ATP [cytosol] + H2O [cytosol] + Taurine [periplasm] -> ADP [cytosol] + H+ [cytosol] + phosphate [cytosol] + Taurine [cytosol] | several | 3.6.3.36 | - | -
Thiamin diffusion extracellular to periplasm | Thiamin [extracellular space] <-> Thiamin [periplasm] | several | - | - | -
Thiamine Transport in via Proton Antiport, periplasmatic | H+ [cytosol] + Thiamin [periplasm] <-> H+ [periplasm] + Thiamin [cytosol] | several | - | - | -
Trimethylamine N-oxide diffusion extracellular to periplasm | Trimethylamine N-oxide [extracellular space] <-> Trimethylamine N-oxide [periplasm] | several | - | - | -
trimethylamine diffusion extracellular to periplasm | trimethylamine [extracellular space] <-> trimethylamine [periplasm] | several | - | - | -
Trehalose diffusion extracellular to periplasm | Trehalose [extracellular space] <-> Trehalose [periplasm] | several | - | - | -
trehalose transport via PEP:Pyr PTS, periplasmatic | Phosphoenolpyruvate [cytosol] + Trehalose [periplasm] -> Pyruvate [cytosol] + alpha,alpha-Trehalose 6-phosphate [cytosol] | several | 2.7.1.69 | - | -
L-tryptophan diffusion extracellular to periplasm | L-tryptophan [extracellular space] <-> L-tryptophan [periplasm] | several | - | - | -
L-tryptophan reversible transport via proton symport, periplasmatic | H+ [periplasm] + L-tryptophan [periplasm] <-> H+ [cytosol] + L-tryptophan [cytosol] | several | - | - | -
Tryptamine transport out via proton symport, periplasmatic | H+ [cytosol] + Tryptamine [cytosol] -> H+ [periplasm] + Tryptamine [periplasm] | several | - | - | -
Tryptamine diffusion extracellular to periplasm | Tryptamine [extracellular space] <-> Tryptamine [periplasm] | several | - | - | -
thiosulfate(2-) diffusion extracellular to periplasm | thiosulfate(2-) [extracellular space] <-> thiosulfate(2-) [periplasm] | several | - | - | -
thiosulfate transport via ABC system, periplasmatic | ATP [cytosol] + H2O [cytosol] + thiosulfate(2-) [periplasm] -> ADP [cytosol] + H+ [cytosol] + phosphate [cytosol] + thiosulfate(2-) [cytosol] | several | 3.6.3.25 | - | -
tetradecanoate (n-C14:0) diffusion extracellular to periplasm | tetradecanoate (n-C14:0) [extracellular space] <-> tetradecanoate (n-C14:0) [periplasm] | several | - | - | -
Tetradecanoate transport via proton symport, periplasmatic | H+ [periplasm] + tetradecanoate (n-C14:0) [periplasm] -> H+ [cytosol] + tetradecanoate (n-C14:0) [cytosol] | several | - | - | -
L-tyrosine diffusion extracellular to periplasm | L-tyrosine [extracellular space] <-> L-tyrosine [periplasm] | several | - | - | -
L-tyrosine reversible transport via proton symport, periplasmatic | H+ [periplasm] + L-tyrosine [periplasm] <-> H+ [cytosol] + L-tyrosine [cytosol] | several | - | - | -
uracil diffusion extracellular to periplasm | uracil [extracellular space] <-> uracil [periplasm] | several | - | - | -
uracil transport in via proton symport, periplasmatic | H+ [periplasm] + uracil [periplasm] -> H+ [cytosol] + uracil [cytosol] | several | - | - | -
L-valine diffusion extracellular to periplasm | L-valine [extracellular space] <-> L-valine [periplasm] | several | - | - | -
L-valine transport via ABC system, periplasmatic | ATP [cytosol] + H2O [cytosol] + L-valine [periplasm] -> ADP [cytosol] + H+ [cytosol] + phosphate [cytosol] + L-valine [cytosol] | several | - | - | -
L-valine reversible transport via proton symport, periplasmatic | H+ [periplasm] + L-valine [periplasm] <-> H+ [cytosol] + L-valine [cytosol] | several | - | - | -
Xanthine diffusion extracellular to periplasm | Xanthine [extracellular space] <-> Xanthine [periplasm] | several | - | - | -
xanthine transport in via proton symport, periplasmatic | H+ [periplasm] + Xanthine [periplasm] -> H+ [cytosol] + Xanthine [cytosol] | several | - | - | -
aldehydo-D-xylose diffusion extracellular to periplasm | aldehydo-D-xylose [extracellular space] <-> aldehydo-D-xylose [periplasm] | several | - | - | -
D-xylose transport via ABC system, periplasmatic | ATP [cytosol] + H2O [cytosol] + aldehydo-D-xylose [periplasm] -> ADP [cytosol] + H+ [cytosol] + phosphate [cytosol] + aldehydo-D-xylose [cytosol] | several | - | - | -